A KEGG organism pathway
Organism: Clostridium botulinum A Hall (Prokaryotes > Bacteria > Clostridia > Clostridium)
Projected from a reference pathway through KEGG orthologs, so not all of it need apply to this organism.
Only part of this genome's gene assignments is listed here.

Reactions:
- Acetaldehyde => Acetyl-CoA. Acetaldehyde + CoA + NAD+ <=> Acetyl-CoA + NADH + H+ (R00228, EC 1.2.1.10). Catalysed by acetaldehyde dehydrogenase / alcohol dehydrogenase: adhE (CLC_0403).
- 1-Hydroxymethylnaphthalene => 1-Naphthaldehyde. 1-Hydroxymethylnaphthalene + NAD+ <=> 1-Naphthaldehyde + NADH + H+ (R06917, EC 1.1.1.1). Catalysed by acetaldehyde dehydrogenase / alcohol dehydrogenase: adhE.
- (2-Naphthyl)methanol => 2-Naphthaldehyde. (2-Naphthyl)methanol + NAD+ <=> 2-Naphthaldehyde + NADH + H+ (R06927, EC 1.1.1.1). Catalysed by acetaldehyde dehydrogenase / alcohol dehydrogenase: adhE.

The pathway described above: Degradation of aromatic compounds - Clostridium botulinum A Hall
KEGG pathway cbh01220
Class: Pathway map

Microorganisms are known to be capable of degrading diverse chemical substances including man-made chemicals in the environment that are mostly aromatic compounds. This diagram illustrates combination patterns of reaction modules for biodegradation of aromatic compounds, consisting of three main types of ring dihydroxylation modules, followed by meta- or ortho-cleavage modules, together with an optional preprocessing module for converting methyl group to carboxyl group on the aromatic ring.
